L_lactis_310 (DriesClose/Validation-PaRMMoSaHN): L-arginine degradation VI (arginase 2 pathway)
Organism: an organism or community that the file does not name
6 reactions and 2 genes.

1. trans-4-Hydroxy-L-proline:NAD+ 5-oxidoreductase (rxn02356_c0), EC 1.5.1.2
   NAD + trans-4-Hydroxy-L-proline → 2 H+ + NADH + 3-Hydroxy-L-1-pyrroline-5-carboxylate  (cytosol)
   Genes: MAHDIM_08485 or MAHDIM_10940
   KEGG R03291; MetaNetX MNXR100698

2. trans-4-Hydroxy-L-proline:NADP+ 5-oxidoreductase (rxn02358_c0), EC 1.5.1.2
   NADP + trans-4-Hydroxy-L-proline → 2 H+ + NADPH + 3-Hydroxy-L-1-pyrroline-5-carboxylate  (cytosol)
   Genes: MAHDIM_08485 or MAHDIM_10940
   KEGG R03293; MetaNetX MNXR100699

3. L-glutamate 5-semialdehyde dehydratase (spontaneous) (rxn02374_c0)
   L-Glutamate5-semialdehyde → H2O + H+ + 1-Pyrroline-5-carboxylate  (cytosol)
   KEGG R03314; MetaNetX MNXR99897

4. L-Proline:NAD+ 5-oxidoreductase (rxn00929_c0), EC 1.5.1.2
   2 H+ + NADH + 1-Pyrroline-5-carboxylate → NAD + L-Proline  (cytosol)
   Genes: MAHDIM_08485 or MAHDIM_10940
   KEGG R01248; MetaNetX MNXR102303

5. proline oxidase (rxn13741_c0), EC 1.5.1.2
   L-Proline + Ubiquinone-8 → H+ + 1-Pyrroline-5-carboxylate + Ubiquinol-8  (cytosol)
   Genes: MAHDIM_08485 or MAHDIM_10940

6. L-Proline:NADP+ 5-oxidoreductase (rxn00931_c0), EC 1.5.1.2
   2 H+ + NADPH + 1-Pyrroline-5-carboxylate → NADP + L-Proline  (cytosol)
   Genes: MAHDIM_08485 or MAHDIM_10940
   KEGG R01251; MetaNetX MNXR102302